Path2Models BMID000000142737: Novobiocin biosynthesis
Organism: Corynebacterium pseudotuberculosis 1/06-A
2 reactions and 3 genes.
The model assigns no subsystems; reactions are grouped by the KEGG pathway of their KEGG reaction, so a group may be only a fragment of its pathway. Arrows are two-way because the pipeline did not curate directions.

1. L-tyrosine:2-oxoglutarate aminotransferase, EC 2.6.1.1, 2.6.1.5, 2.6.1.57, 2.6.1.9
   2-oxoglutarate + L-tyrosine zwitterion ⇌ 3-(4-hydroxyphenyl)pyruvate + L-glutamate  (intracellular)
   Genes: Cp106_1340 or Cp106_1454
   KEGG R00734

2. Prephenate:NAD+ oxidoreductase(decarboxylating), EC 1.3.1.12, 1.3.1.43, 1.3.1.52
   prephenate + NAD(+) ⇌ NADH(2-) + CO(2) + 3-(4-hydroxyphenyl)pyruvate  (intracellular)
   Genes: Cp106_0133
   KEGG R01728